One subsystem of 1262767.0 (lanl/friendlyNets), a genome-scale metabolic model of Catenibacterium sp. CAG:290: 12 reactions and 8 genes.
The model file names no subsystems; reactions are grouped by the subsystem or pathway that their identifiers have in BiGG, VMH, KEGG or MetaCyc, so a group may be only a fragment of its pathway.

1. CoA:apo-[acyl-carrier-protein] pantetheinephosphotransferase, EC 2.7.8.-, 2.7.8.7
   apo-ACP + CoA <-> Adenosine 3-5-bisphosphate + ACP  (cytosol)
   Genes: CDE27742.1

2. ATP:pantothenate 4'-phosphotransferase, EC 2.7.1.33
   PAN + ATP -> ADP + H+ + 4-phosphopantothenate  (cytosol)
   Genes: CDE27601.1

3. (R)-4'-Phosphopantothenate:L-cysteine ligase, EC 6.3.2.5
   CTP + L-Cysteine + 4-phosphopantothenate -> (R)-4'-Phosphopantothenoyl-L-cysteine + PPi + CMP + 2 H+  (cytosol)
   Genes: CDE28859.1

4. N-[(R)-4'-Phosphopantothenoyl]-L-cysteine carboxy-lyase, EC 4.1.1.36
   H+ + (R)-4'-Phosphopantothenoyl-L-cysteine -> CO2 + Phosphopantetheine  (cytosol)
   Genes: CDE28859.1

5. ATP:pantetheine-4'-phosphate adenylyltransferase, EC 2.7.7.3
   Phosphopantetheine + ATP -> PPi + Dephospho-CoA  (cytosol)
   Genes: CDE28198.1

6. ATP:dephospho-CoA 3'-phosphotransferase, EC 2.7.1.24
   Dephospho-CoA + ATP -> ADP + CoA + H+  (cytosol)
   Genes: CDE28681.1

7. (R)-4'-Phosphopantothenate:L-cysteine ligase, EC 6.3.2.5, 6.3.2.51
   ATP + L-Cysteine + 4-phosphopantothenate -> PPi + AMP + 2 H+ + (R)-4'-Phosphopantothenoyl-L-cysteine  (cytosol)
   Genes: CDE28859.1

8. ATP:pantothenate 4'-phosphotransferase, EC 2.7.1.33
   N-Pantothenoylcysteine + ATP -> ADP + H+ + (R)-4'-Phosphopantothenoyl-L-cysteine  (cytosol)
   Genes: CDE27601.1

9. (R)-Pantoate:NADP+ 2-oxidoreductase, EC 1.1.1.169
   Pantoate + NADP <-> 2-Dehydropantoate + NADPH + H+  (cytosol)
   Genes: CDE28545.1

10. ATP:pantothenate 4'-phosphotransferase, EC 2.7.1.33, 2.7.1.34
   Pantetheine + ATP -> ADP + H+ + Phosphopantetheine  (cytosol)
   Genes: CDE27601.1

11. 2,3-Dihydroxy-3-methylbutanoate:NADP+ oxidoreductase (isomerizing), EC 1.1.1.86
   ALCTT + NADPH + H+ <-> NADP + 2,3-Dihydroxy-isovalerate  (cytosol)
   Genes: CDE27843.1

12. 2,3-Dihydroxy-3-methylbutanoate hydro-lyase, EC 4.2.1.9
   2,3-Dihydroxy-isovalerate -> 3-Methyl-2-oxobutanoate + H2O  (cytosol)
   Genes: CDE27839.1

Genes: CDE28859.1, CDE27839.1, CDE28681.1, CDE28198.1, CDE27742.1, CDE27601.1, CDE28545.1, CDE27843.1

Subsystem: Pantothenate and CoA biosynthesis